Pathway: Base excision repair - Arthrobacter sp. ATA002
KEGG pathway arta03410
Organism: Arthrobacter sp. ATA002 (Prokaryotes > Bacteria > Actinomycetota > Arthrobacter)
Projected from a reference pathway through KEGG orthologs, so not all of it need apply to this organism.
Only part of this genome's gene assignments is listed here.
Class: Genetic Information Processing > Replication and repair

## Genes
* nth (OL239_03430): endonuclease III [K10773; EC 3.2.2.-, 4.2.99.18]
